Murein Biosynthesis in Escherichia coli str. K-12 substr. MG1655
Subsystem of m9-EX_glc__D_e:10.0Context_Model (extrevaro/e-merlin), a genome-scale metabolic model of Escherichia coli str. K-12 substr. MG1655. It holds 12 reactions and 10 genes.
The model file names no subsystems; reactions are grouped by the subsystem or pathway that their identifiers have in BiGG, VMH, KEGG or MetaCyc, so a group may be only a fragment of its pathway.

reaction | equation | compartment | EC | gene rule | PMID
Murein D,D-carboxypeptidase (murein5p3p) (periplasm) | H2O + Two linked disacharide pentapeptide and tripeptide murein units (uncrosslinked, middle of chain) → D-Alanine + Two linked disacharide tetrapeptide and tripeptide murein units (uncrosslinked, middle of chain) | periplasm | 3.4.16.4 | dacA or dacC or dacD or dacB | -
Murein polymerizing transglycosylase | 2 Undecaprenyl-diphospho-N-acetylmuramoyl-(N-acetylglucosamine)-L-ala-D-glu-meso-2,6-diaminopimeloyl-D-ala-D-ala [cytosol] → 2 H+ [cytosol] + 2 Undecaprenyl diphosphate [cytosol] + Two linked disacharide pentapeptide murein units (uncrosslinked, middle of chain) [periplasm] | several | - | (mrcB and murJ) or (murJ and pbpC) or (murJ and mrcA) | -
Murein crosslinking transpeptidase 1A:(A2pm->D-ala) (periplasm) | Two linked disacharide pentapeptide murein units (uncrosslinked, middle of chain) → D-Alanine + Two disacharide linked murein units, pentapeptide crosslinked tetrapeptide (A2pm->D-ala) (middle of chain) | periplasm | - | ftsI or mrcB or mrdA or mrcA | -
Murein D,D-carboxypeptidase (murein5px4p) (periplasm) | H2O + Two disacharide linked murein units, pentapeptide crosslinked tetrapeptide (A2pm->D-ala) (middle of chain) → D-Alanine + Two disacharide linked murein units, tetrapeptide corsslinked tetrapeptide (A2pm->D-ala) (middle of chain) | periplasm | 3.4.16.4 | dacA or dacC or dacD or dacB | -
Murein L,D-carboxypeptidase (murein5px4p) (periplasm) | H2O + Two disacharide linked murein units, pentapeptide crosslinked tetrapeptide (A2pm->D-ala) (middle of chain) → D-Alanyl-D-alanine + Two disacharide linked murein units, tripeptide crosslinked tetrapeptide (A2pm->D-ala) (middle of chain) | periplasm | 3.4.17.13 | - | -
Murein crosslinking transpeptidase 1B:(A2pm->A2pm) (periplasm) | Two linked disacharide pentapeptide murein units (uncrosslinked, middle of chain) → D-Alanyl-D-alanine + Two disacharide linked murein units, pentapeptide corsslinked tripeptide (A2pm->A2pm) (middle of chain) | periplasm | - | mrcB or mrcA | -
Murein L,D-carboxypeptidase (murein5px3p) (periplasm) | H2O + Two disacharide linked murein units, pentapeptide corsslinked tripeptide (A2pm->A2pm) (middle of chain) → D-Alanyl-D-alanine + Two disacharide linked murein units, tripeptide crosslinked tripeptide (A2pm->A2pm) (middle of chain) | periplasm | 3.4.17.13 | - | -
Murein D,D-carboxypeptidase (murein5p5p) (periplasm) | H2O + Two linked disacharide pentapeptide murein units (uncrosslinked, middle of chain) → D-Alanine + Two linked disacharide pentapeptide and tetrapeptide murein units (uncrosslinked, middle of chain) | periplasm | 3.4.16.4 | dacA or dacC or dacD or dacB | -
Murein D,D-carboxypeptidase (murein5p4p) (periplasm) | H2O + Two linked disacharide pentapeptide and tetrapeptide murein units (uncrosslinked, middle of chain) → D-Alanine + Two linked disacharide tetrapeptide murein units (uncrosslinked, middle of chain) | periplasm | 3.4.16.4 | dacA or dacC or dacD or dacB | -
Murein polymerizing transglycosylase 2 (three linked units) | Undecaprenyl-diphospho-N-acetylmuramoyl-(N-acetylglucosamine)-L-ala-D-glu-meso-2,6-diaminopimeloyl-D-ala-D-ala [cytosol] + Two linked disacharide pentapeptide murein units (uncrosslinked, middle of chain) [periplasm] → H+ [cytosol] + Undecaprenyl diphosphate [cytosol] + Three linked disacharide pentapeptide murein units (uncrosslinked, middle of chain) [periplasm] | several | - | (mrcB and murJ) or (murJ and pbpC) or (murJ and mrcA) | -
Murein crosslinking transpeptidase 1A:(A2pm->D-ala) (periplasm) | Three linked disacharide pentapeptide murein units (uncrosslinked, middle of chain) → 2 D-Alanine + Three disacharide linked murein units (pentapeptide crosslinked tetrapeptide (A2pm->D-ala) tetrapeptide corsslinked tetrapeptide (A2pm->D-ala)) (middle of chain) | periplasm | - | ftsI or mrcB or mrdA or mrcA | -
Murein D,D-carboxypeptidase (murein5px4px4p) (periplasm) | H2O + Three disacharide linked murein units (pentapeptide crosslinked tetrapeptide (A2pm->D-ala) tetrapeptide corsslinked tetrapeptide (A2pm->D-ala)) (middle of chain) → D-Alanine + Three disacharide linked murein units (tetrapeptide crosslinked tetrapeptide (A2pm->D-ala) & tetrapeptide corsslinked tetrapeptide (A2pm->D-ala)) (middle of chain) | periplasm | 3.4.16.4 | dacA or dacC or dacD or dacB | -

Genes: ftsI, mrcB, mrdA, mrcA, dacA, dacC, dacD, dacB, murJ, pbpC